Exchange and demand reactions in an organism or community that the file does not name
Subsystem of GCF_001422545 (apachecolab/GEM-Generation-Pipeline), a genome-scale metabolic model of an organism or community that the file does not name. It holds 237 reactions.

Boundary reactions, extracellular space, both ways: (S)-Propane-1,2-diol; 1,4-alpha-D-glucan; 1,5-Diaminopentane; 2,5-diketo-D-gluconate; N 2 methyl 3 5 dinitrophenyl 4 methyl 3 5 dinitroaniline; 3,4-Dihydroxybenzoate; N N bis 3 5 dinitrotolyl amine; 3-Methylbutanoic acid; 3-Oxoadipate; 4-Aminobutanoate; 4-Aminobutanal; 4-Amino-5-hydroxymethyl-2-methylpyrimidine; 4-Hydroxy-benzyl alcohol; 4-Hydroxybenzaldehyde; 4-Hydroxybenzoate; Trans 4 Hydroxy L proline; 4 Oxopentanoate; 5-Dehydro-D-gluconate; 5-Methylcytosine; L-alanine-D-glutamate; L-alanine-L-glutamate; Alpha L Arabinan; Acetate; Acetaldehyde; R Acetoin; Acetamide; Adenosine; 2-Oxoglutarate; Ala L asp L; Ala L glu L; Ala-L-Thr-L; Ala-Gln; Ala-His; Ala-Leu; D-Alanyl-D-alanine; L-alanylglycine; Ampicillin; L-Arabinose; Alpha-L-Arabinan (3 subunits); L-Arginine; L-Asparagine; Arsenite; Arsenate; D-Aspartate; L-Aspartate; Butyrate (n-C4:0); Benzoate; Calcium; L-Carnosine; Catechol; Cadmium; Cellobiose; Cys Gly; Choline; Choline sulfate; Chsterol c; Chloride; Chloramphenicol; CO2; Carbon monoxide; Co2+; Creatine cytosol; L-Carnitine; Cytosine; Copper; Hydrogen cyanide; L-Cysteine; Cytidine; 2,3-dihydroxybenzoate; Deoxyadenosine; Deoxycytidine; Dodecanoate (n-C12:0); Deoxyguanosine; Dihydroxyacetone; Deoxyinosine; Doxorubicin; Deoxyribose; Deoxyuridine; Enterochelin; Ethanol; Formaldehyde; Fe2+; Iron (Fe3+); Fe(III)dicitrate; Ferrypyoverdine P putida KT2440 specific; Fe-enterobactin; Folate; Formate; L-Fucose; Fumarate; Fusidic acid; Sn-Glycero-3-phosphocholine; Sn-Glycero-3-phosphoethanolamine; Glycerophosphoglycerol; Glycerophosphoserine; Beta D-Galactose; D-Galactose; D-Galactarate; Galactomannan(n=4 repeat units mannose, alpha-1,4 man); Galactomannan(n=6 repeat units mannose, alpha-1,4 man); Galactitol; D-Galacturonate; D-Glucose; Glucomannan (n=4 repeat units, glc beta-1,4 man); Glucomannan (n=6 repeat units, glc beta-1,4 man); D Gluconate; D-Gluconate; D-Glucuronate; L-Glutamine; L-Glutamate; Beta-1,3/1,4-glucan (Barley, n=4, Glc beta1->3,4 Glc); Beta-1,3/1,4-glucan (Barley, n=6, Glc beta1->3,4 Glc); Glutarate; Gly asn L; Gly asp L; Gly-Cys; Gly-Gln; Gly glu L; Gly-Leu; Gly-Met; Gly-Phe; Gly pro L C7H12N2O3; Gly-Tyr; D-Glyceraldehyde; Glycine betaine; Glycerol 3-phosphate; Glycerol; Glycine-glycine-glutamine tripeptide; Oxidized glutathione; Reduced glutathione; Guanine; Hydrogen; Hydrogen peroxide; H2O; Hydrogen sulfide; H+; Hexadecanoate (n-C16:0); Hexadecenoate (n-C16:1); 3-[(3aS,4S,5R,7aS)-5-hydroxy-7a-methyl-1-oxo-octahydro-1H-indene-4-carboxylate; L-Histidine; Hexanoate (n-C6:0); Hypoxanthine; L-Idonate; L-Isoleucine; Indole; Myo-Inositol; Inosine; Iron bound extracellular staphyloferrin A; Iron bound extracellular staphyloferrin B; Potassium.
Boundary reactions, extracellular space, both ways: Lactose; L-Leucine; Laminaribiose; L-Lysine; Lysine-glutamine-glycine tripeptide; L-Lyxose; M-Xylene; L-Malate; Mannotriose (beta-1,4); Melibiose; Methanol; Met L ala L C8H16N2O3S; D-Methionine; L-Methionine; L methionine R oxide; L Methionine S oxide; Magnesium; Manganese; Molybdate; Sodium; Ammonium; Nickel; NMN; Nitrite; Nitrate; Novobiocin; O2; Octadecanoate (n-C18:0); Octadecenoate (n-C18:1); L Ornithine; Ornithine; Oxalate; P-methyltoluene; Protoheme; Phosphate; Propionate (n-C3:0); L-Proline; Pentanoate; Putrescine; Pyoverdine P putida specific; Pyruvate; Raffinose; D-Ribose; L-Rhamnose; Sulfur; Salicylate; Salmochelin-S2-Fe-III; Salmochelin-S4; Salmochelin-S4-Fe-III; Salmochelin-SX; D-Sorbitol; Selenate; L-Serine; Serine-glutamine-glycine tripeptide; Shikimate; Selenite; Sulfite; Sulfate; Spermidine; Staphyloferrin A; Staphyloferrin B; Succinate; Thiocyanate; Thiamin; Thymine; Thymidine; 2 4 6 Trinitrotoluene; Toluene; Thiosulfate; Tetradecanoate (n-C14:0); Tetradecenoate (n-C14:1); Tetracycline; Undecaprenyl phosphate; Uracil; Urea; Uridine; Vaccenic acid; L-Valine; Xanthosine; Xylotriose; D-Xylose; Xylan (4 backbone units, 1 glcur side chain); Xylobiose; Zinc.
Boundary reactions, cytosol, leaves the system: 5'-deoxyribose; Molybdate; Siroheme.